One subsystem of AGORA2 Campylobacter jejuni subsp jejuni 60004, a genome-scale metabolic model of Campylobacter jejuni subsp jejuni 60004, version 2.01: 12 reactions and 19 genes.

- N-acetyl-D-mannosamine 6-phosphate(2-) + H2O + Phosphoenolpyruvate -> N-Acetylneuraminate 9-phosphate + phosphate in the cytosol. N-Acetylneuraminate 9-Phosphate Pyruvate-Lyase (Pyruvate-Phosphorylating) (EC 2.5.1.57), encoded by WP_002852836.1. MetaNetX MNXR95288.
- UDP-glucosamine <-> UDP-galactosamine in the cytosol. UDPglucosamine 4-epimerase, encoded by CJE11_RS00210 or CJE11_RS05965 or WP_002874249.1.
- D-Fructose 6-phosphate + L-glutamine -> D-Glucosamine 6-phosphate + L-glutamate in the cytosol. Glutamine-Fructose-6-Phosphate Transaminase (EC 2.6.1.16), encoded by 889217.3.975.peg. MetaNetX MNXR100107.
- N-Acetyl-D-glucosamine 1-phosphate + H+ + UTP -> Diphosphate + UDP-N-acetyl-alpha-D-glucosamine(2-) in the cytosol. UDP-N-Acetylglucosamine Diphosphorylase (EC 2.7.7.23), encoded by 889217.3.461_5_4.peg. MetaNetX MNXR105033.
- UDP-N-acetyl-alpha-D-glucosamine(2-) <-> UDP-N-acetyl-D-mannosamine in the cytosol. UDP-N-acetylglucosamine 2-epimerase (EC 5.1.3.14), encoded by WP_002858369.1 or CJE11_RS06015 or CJE11_RS01685 or WP_002874240.1. MetaNetX MNXR55976.
- H2O + UDP-N-acetyl-alpha-D-glucosamine(2-) <-> N-acetyl-D-mannosamine + H+ + UDP in the cytosol. UDP-N-acetyl-D-glucosamine 2-epimerase (Hydrolysis) (EC 3.2.1.183, 5.1.3.14, 5.1.3.7), encoded by CJE11_RS06015 or CJE11_RS01685 or WP_002874240.1 or WP_002858369.1. KEGG R00414; MetaNetX MNXR105025.
- N-acetyl-D-mannosamine + H2O + Phosphoenolpyruvate -> N-acetylneuraminate + phosphate in the cytosol. N-acetylneuraminate synthase (EC 2.5.1.56, 4.1.3.19), encoded by (WP_002874241.1 or CJE11_RS06010) or WP_002852836.1. MetaNetX MNXR26433.
- N-acetylneuraminate + CTP -> CMP-N-acetyl-beta-neuraminate(2-) + Diphosphate in the cytosol. CMP Sialic Acid Synthase (EC 2.7.7.43), encoded by CJE11_RS06020. MetaNetX MNXR68555.
- UDP-N-acetyl-alpha-D-glucosamine(2-) <-> UDP-N-acetyl-D-galactosamine(2-) in the cytosol. UDP-N-Acetylglucosamine 4-Epimerase (EC 5.1.3.7), encoded by WP_002874249.1 or CJE11_RS05965 or CJE11_RS00210. MetaNetX MNXR55978.
- (R)-3-Hydroxytetradecanoyl-[acyl-carrier protein] + UDP-N-acetyl-alpha-D-glucosamine(2-) <-> acyl carrier protein + UDP-3-O-(3-hydroxytetradecanoyl)-N-acetylglucosamine in the cytosol. UDP-N-acetylglucosamine acyltransferase (EC 2.3.1.129), encoded by CJE11_RS07070 or WP_002859836.1. MetaNetX MNXR38095.
- Phosphoenolpyruvate + UDP-N-acetyl-alpha-D-glucosamine(2-) <-> phosphate + UDP-N-acetyl-3-O-(1-carboxyvinyl)-D-glucosamine in the cytosol. UDP-N-acetylglucosamine 1-carboxyvinyltransferase (EC 2.5.1.7), encoded by CJE11_RS06640 or WP_002874169.1. MetaNetX MNXR55980.
- UDP-D-galactose(2-) -> UDP-D-galacto-1,4-furanose in the cytosol. UDPgalactopyranose mutase (EC 5.4.99.9), encoded by CJE11_RS06765 or WP_002874159.1. MetaNetX MNXR55999.

Subsystem: Aminosugar metabolism